Haemophilus_parainfluenzael (ChildrenGutMicrobialGEMs): Histidine metabolism
Organism: an organism that the file does not name
10 reactions.

1. L-Histidinol-phosphate phosphohydrolase (rxn02160), EC 3.1.3.15
   H2O + L-histidinol-phosphate => H+ + Phosphate + L-Histidinol  (cyrosol)

2. L-Histidinol:NAD+ oxidoreductase (rxn02159), EC 1.1.1.23
   L-Histidinol + NAD <=> H+ + NADH + L-Histidinal  (cyrosol)

3. L-Histidinal:NAD+ oxidoreductase (rxn00863), EC 1.1.1.23
   H2O + NAD + L-Histidinal => 2 H+ + NADH + L-Histidine  (cyrosol)

4. 5-Amino-2-oxopentanoate:2-oxoglutarate aminotransferase (rxn02320), EC 2.6.1.9
   L-histidinol-phosphate + 2-Oxoglutarate <=> L-Glutamate + imidazole acetol-phosphate  (cyrosol)

5. 1-(5-Phospho-D-ribosyl)-ATP:pyrophosphate phosphoribosyl-transferase (rxn00789), EC 2.4.2.17
   ATP + PRPP => PPi + Phosphoribosyl-ATP  (cyrosol)

6. Phosphoribosyl-ATP pyrophosphohydrolase (rxn02834), EC 3.6.1.31
   H2O + Phosphoribosyl-ATP => PPi + Phosphoribosyl-AMP  (cyrosol)

7. 1-(5-phospho-D-ribosyl)-AMP 1,6-hydrolase (rxn02835), EC 3.5.4.19
   H2O + Phosphoribosyl-AMP <=> phosphoribosylformiminoaicar-phosphate  (cyrosol)

8. N-(5'-Phospho-D-ribosylformimino)-5-amino-1- (rxn03175), EC 5.3.1.16
   phosphoribosylformiminoaicar-phosphate <=> phosphoribulosylformimino-AICAR-phosphate  (cyrosol)

9. Imidazole-glycerol-3-phosphate synthase (rxn03135), EC 2.4.2.-
   L-Glutamine + phosphoribulosylformimino-AICAR-phosphate => H+ + L-Glutamate + AICAR + D-erythro-imidazol-glycerol-phosphate  (cyrosol)

10. D-erythro-1-(Imidazol-4-yl)glycerol 3-phosphate hydro-lyase (rxn02473), EC 4.2.1.19
   D-erythro-imidazol-glycerol-phosphate => H2O + imidazole acetol-phosphate  (cyrosol)